ROS Detoxification in Homo sapiens
Subsystem of platelet (rlecover007/CHEME7700_FinalProject), a genome-scale metabolic model of Homo sapiens. It holds 4 reactions and 3 genes.

- 2 Hydrogen peroxide => 2 H2O + O2 in the mitochondrion. catalase (EC 1.11.1.21, 1.11.1.6), encoded by CAT.
- 2 H+ + 2 Superoxide anion => Hydrogen peroxide + O2 in the cytoplasm. superoxide dismutase (EC 1.15.1.1), encoded by SOD1.
- 2 H+ + 2 Superoxide anion => Hydrogen peroxide + O2 in the mitochondrion. superoxide dismutase (EC 1.15.1.1), encoded by SOD2.
- 2 H+ + 2 Superoxide anion => Hydrogen peroxide + O2 in the peroxisome. superoxide dismutase, peroxisome (EC 1.15.1.1), encoded by SOD1.

Genes: CAT, SOD1, SOD2